AGORA2 Salmonella enterica subsp enterica serovar Enteritidis str 08 0128: Reactions with no subsystem
Organism: Salmonella enterica subsp enterica serovar Enteritidis str 08 0128
28 reactions and 16 genes.

1. ATP synthase (four protons for one ATP), periplasmatic (ATPS4pp)
   ADP [cytosol] + 4 proton [periplasm] + hydrogenphosphate [cytosol] → ATP [cytosol] + Water [cytosol] + 3 proton [cytosol]

2. cytochrome oxidase bd (ubiquinol-8: 2 protons), periplasmatic (CYTBDpp)
   2 proton [cytosol] + 0.5 O2 [cytosol] + Ubiquinol-8 [cytosol] → Water [cytosol] + 2 proton [periplasm] + Ubiquinone-8 [cytosol]

3. formate dehydrogenase (quinone-8: 2 protons), periplasmatic (FDH2pp)
   Formate [cytosol] + 3 proton [cytosol] + Ubiquinone-8 [cytosol] → Carbon dioxide [cytosol] + 2 proton [periplasm] + Ubiquinol-8 [cytosol]

4. frdo (FRDO), EC 1.18.1.2
   Reduced ferredoxin + Nicotinamide adenine dinucleotide phosphate → Oxidized ferredoxin + proton + Nicotinamide adenine dinucleotide phosphate - reduced  (cytosol)
   Genes: YS5_RS0119235

5. hydrogenase (ubiquinone-8: 2 protons), periplasmatic (HYD1pp)
   Hydrogen [cytosol] + 2 proton [cytosol] + Ubiquinone-8 [cytosol] → 2 proton [periplasm] + Ubiquinol-8 [cytosol]

6. NADH dehydrogenase (ubiquinone-8 & 3.5 protons), periplasmatic (NADH6pp)
   4.5 proton [cytosol] + Nicotinamide adenine dinucleotide - reduced [cytosol] + Ubiquinone-8 [cytosol] → 3.5 proton [periplasm] + Nicotinamide adenine dinucleotide [cytosol] + Ubiquinol-8 [cytosol]

7. Nitrate reductase (Ubiquinol-8), periplasmatic (NO3R1pp)
   2 proton [cytosol] + Nitrate [cytosol] + Ubiquinol-8 [cytosol] → Water [cytosol] + 2 proton [periplasm] + Nitrite [cytosol] + Ubiquinone-8 [cytosol]

8. nitrite Reductase (NADH) (NTRIR2x), EC 1.7.1.15
   5 proton + 3 Nicotinamide adenine dinucleotide - reduced + Nitrite → 2 Water + 3 Nicotinamide adenine dinucleotide + Ammonium  (cytosol)
   Genes: 1182760.3.1062_51.peg

9. Nitrite reductase (NADP) (NTRIR2y), EC 1.7.1.4
   5 proton + 3 Nicotinamide adenine dinucleotide phosphate - reduced + Nitrite → 2 Water + 3 Nicotinamide adenine dinucleotide phosphate + Ammonium  (cytosol)
   Genes: 1182760.3.1062_51.peg

10. Cytochrome c nitrite reductase (NTRIR5), EC 1.7.2.2
   6 Ferricytochrome c + 2 Water + Ammonium ⇌ 6 Ferrocytochrome C + 8 proton + Nitrite  (cytosol)
   Genes: YS5_RS0113375

11. Respiratory nitrate reductase, periplasmic (Ubiquinol), periplasmatic (NO3rPuqpp)
   Nitrate [periplasm] + Ubiquinol-8 [cytosol] → Water [periplasm] + Nitrite [periplasm] + Ubiquinone-8 [cytosol]

12. Ammonia-forming cytochrome c nitrite reductase, periplasmic (Menaquinol), periplasmatic (NO2rPmqpp)
   2 proton [periplasm] + 3 Menaquinol 8 [cytosol] + Nitrite [periplasm] → 2 Water [periplasm] + 3 Menaquinone 8 [cytosol] + Ammonium [periplasm]

13. Hydrogenase (menaquinone8: 2 protons), periplasmatic (HYD2pp)
   Hydrogen [cytosol] + 2 proton [cytosol] + Menaquinone 8 [cytosol] → 2 proton [periplasm] + Menaquinol 8 [cytosol]

14. Cytochrome oxidase, proton pump (Menaquinol), periplasmatic (CYOmqpp)
   4 proton [cytosol] + Menaquinol 8 [cytosol] + 0.5 O2 [cytosol] → Water [cytosol] + 4 proton [periplasm] + Menaquinone 8 [cytosol]

15. bio1
   0.0030965 10-Formyltetrahydrofolate + 0.0030965 2-Demethylmenaquinone 8 + 0.0030965 5-Methyltetrahydrofolate + 0.0030965 acyl carrier protein + 0.025011 Peptidoglycan polymer (n subunits) + 0.0030965 Adenosylcobalamin + 0.42793 L-alanine + 0.0030965 S-Adenosyl-L-methionine + 0.2467 L-arginine + 0.20083 L-asparagine + 0.20083 L-aspartate + 40.1102 ATP + 0.0030965 calcium(2+) + 0.0030965 Chloride + 0.010648 cardiolipin (tetraoctadecanoyl, n-C18:0) + 0.010648 cardiolipin (14-methyl-hexadecanoyl, anteiso-C17) + 0.010648 cardiolipin (15-methyl-hexadecanoyl, iso-C17) + 0.0030965 Coenzyme A + 0.0030965 Co2+ + 0.025011 core oligosaccharide lipid A + 0.084104 CTP + 0.0030965 Cu2+ + 0.076147 L-cysteine + 0.015348 dATP + 0.016693 dCTP + 0.016693 dGTP + DNA replication + 0.02504 dTDP-L-rhamnose + 0.015348 dTTP + 0.0030965 Flavin adenine dinucleotide oxidized + 0.0030965 Fe2+ + 0.0030965 Fe3+ + 0.21909 L-glutamine + 0.21909 L-glutamate + 0.50987 Glycine + 0.0030965 Reduced glutathione + 0.13541 GTP + 35.5403 Water + 0.079264 L-histidine + 0.2418 L-isoleucine + 0.0030965 potassium + 0.02504 KDO(2)-lipid IV(A) with laurate + 0.37539 L-leucine + 0.28544 L-lysine + 0.1278 L-methionine + 0.0030965 magnesium + 0.0030965 Mn2+ + 0.0030965 Menaquinone 8 + 0.0030965 Nicotinamide adenine dinucleotide + 0.0030965 Nicotinamide adenine dinucleotide phosphate + 0.010648 phosphatidylethanolamine (dioctadecanoyl, n-C18:0) + 0.010648 Phosphatidylethanolamine (14-methyl-hexadecanoyl, anteiso-C17) + 0.010648 Phosphatidylethanolamine (15-methyl-hexadecanoyl, iso-C17) + 0.010648 Phosphatidylglycerol (dioctadecanoyl, n-C18:0) + 0.010648 Phosphatidylglycerol (14-methyl-hexadecanoyl, anteiso-C17) + 0.010648 Phosphatidylglycerol (15-methyl-hexadecanoyl, iso-C17) + 0.15452 L-phenylalanine + 0.0030965 Protoheme + 0.18435 L-proline + Protein biosynthesis + 0.0030965 Putrescine + 0.0030965 Pyridoxal 5-phosphate + 0.0030965 Ubiquinone-8 + 0.0030965 Riboflavin + RNA transcription + 0.17946 L-serine + 0.0030965 Siroheme + 0.0030965 sulfate + 0.0030965 Spermidine + 0.0030965 5,6,7,8-Tetrahydrofolate + 0.0030965 Thiamine diphosphate + 0.21107 L-threonine + 0.047202 L-tryptophan + 0.12068 L-tyrosine + 0.025011 Undecaprenyl diphosphate + 0.090832 UTP + 0.35223 L-valine + 0.0030965 Zinc → 0.025011 Peptidoglycan polymer (n-1 subunits) + 40 ADP + 0.0030965 apoprotein + Produced biomass + 0.0030965 Cobinamide + 0.0030965 5,6-Dimethylbenzimidazole + 40 proton + 39.9969 hydrogenphosphate + 0.4846 Diphosphate  (cytosol)

16. cytochrome oxidase bd (menaquinol-8: 2 protons), periplasmatic (CYTBD2pp)
   2 proton [cytosol] + Menaquinol 8 [cytosol] + 0.5 O2 [cytosol] → Water [cytosol] + 2 proton [periplasm] + Menaquinone 8 [cytosol]

17. Dimethyl sulfoxide reductase (Menaquinol 8) (DMSOR1), EC 1.8.5.3
   Dimethyl sulfoxide + Menaquinol 8 → Dimethyl sulfide + Water + Menaquinone 8  (cytosol)
   Genes: (YS5_RS0116910 or YS5_RS0113210) and (YS5_RS0117415 or YS5_RS0113205 or YS5_RS0116915) and (YS5_RS0116905 or YS5_RS0117405)

18. Dimethyl sulfoxide reductase (Menaquinol), periplasmatic (DMSORmqpp)
   Dimethyl sulfoxide [periplasm] + Menaquinol 8 [cytosol] → Dimethyl sulfide [periplasm] + Water [periplasm] + Menaquinone 8 [cytosol]

19. Nitrate reductase (Menaquinol-8), periplasmatic (NO3R2pp)
   2 proton [cytosol] + Menaquinol 8 [cytosol] + Nitrate [cytosol] → Water [cytosol] + 2 proton [periplasm] + Menaquinone 8 [cytosol] + Nitrite [cytosol]

20. Respiratory nitrate reductase, periplasmic (Menaquinol), periplasmatic (NO3rPmqpp)
   Menaquinol 8 [cytosol] + Nitrate [periplasm] → Water [periplasm] + Menaquinone 8 [cytosol] + Nitrite [periplasm]

21. Ammonia-forming cytochrome c nitrite reductase, periplasmic (Ubiquinol), periplasmatic (NO2rPuqpp)
   2 proton [periplasm] + Nitrite [periplasm] + 3 Ubiquinol-8 [cytosol] → 2 Water [periplasm] + Ammonium [periplasm] + 3 Ubiquinone-8 [cytosol]

22. Trimethylamine N-oxide reductase (menaquinol 8) (TMAOR1), EC 1.6.6.9
   proton + Menaquinol 8 + Trimethylamine N-oxide → Water + Menaquinone 8 + trimethylamine  (cytosol)
   Genes: (YS5_RS0116910 or YS5_RS0113210) and (YS5_RS0116905 or YS5_RS0117405) and (YS5_RS0116915 or YS5_RS0117415 or YS5_RS0113205)

23. Trimethylamine N-oxide reductase menaquinol 8 (extracellular) irreversible, periplasmatic (TMAOR1epp)
   proton [periplasm] + Menaquinol 8 [cytosol] + Trimethylamine N-oxide [periplasm] → Water [periplasm] + Menaquinone 8 [cytosol] + trimethylamine [periplasm]

24. Trimethylamine N-oxide reductase demethylmenaquinol 8 (extracellular), periplasmatic (TMAOR2epp)
   2-Demethylmenaquinol 8 [cytosol] + proton [periplasm] + Trimethylamine N-oxide [periplasm] ⇌ 2-Demethylmenaquinone 8 [cytosol] + Water [periplasm] + trimethylamine [periplasm]

25. Hydrogenase (Demethylmenaquinone-8: 2 protons) (HYD3), EC 1.12.99.6
   2-Demethylmenaquinone 8 + Hydrogen → 2-Demethylmenaquinol 8  (cytosol)
   Genes: (YS5_RS0108100 or YS5_RS0102555 or YS5_RS0101125) and (YS5_RS0102550 or YS5_RS0101130 or YS5_RS0108115)

26. Dimethyl sulfoxide reductase (Demethylmenaquinol 8) (DMSOR2), EC 1.8.5.3
   2-Demethylmenaquinol 8 + Dimethyl sulfoxide → 2-Demethylmenaquinone 8 + Dimethyl sulfide + Water  (cytosol)
   Genes: (YS5_RS0113210 or YS5_RS0116910) and (YS5_RS0116915 or YS5_RS0113205 or YS5_RS0117415) and (YS5_RS0116905 or YS5_RS0117405)

27. Dimethyl sulfoxide reductase (2-demethylmenaquinone), periplasmatic (DMSORdmqpp)
   2-Demethylmenaquinol 8 [cytosol] + Dimethyl sulfoxide [periplasm] → 2-Demethylmenaquinone 8 [cytosol] + Dimethyl sulfide [periplasm] + Water [periplasm]

28. Trimethylamine N-oxide reductase (demethylmenaquinol 8) (TMAOR2), EC 1.6.6.9
   2-Demethylmenaquinol 8 + proton + Trimethylamine N-oxide → 2-Demethylmenaquinone 8 + Water + trimethylamine  (cytosol)
   Genes: (YS5_RS0116915 or YS5_RS0113205 or YS5_RS0117415) and (YS5_RS0116905 or YS5_RS0117405) and (YS5_RS0116910 or YS5_RS0113210)